Apro (TANG-Wentao/SRP_MetabolicModel): Pyruvate metabolism
Organism: an organism or community that the file does not name
3 reactions and 2 genes.
The model file names no subsystems; reactions are grouped by the subsystem or pathway that their identifiers have in BiGG, VMH, KEGG or MetaCyc, so a group may be only a fragment of its pathway.

- L-Malate + NADP => Pyruvate + NADPH + CO2 in the cytosol. (S)-Malate:NADP+ oxidoreductase(oxaloacetate-decarboxylating) (EC 1.1.1.40), encoded by ARCPR_RS09220.
- Pyruvate + H2O + ATP => Phosphoenolpyruvate + AMP + 3 H+ + Phosphate in the cytosol. ATP:pyruvate,water phosphotransferase (EC 2.7.9.2), encoded by ARCPR_RS07300.
- PPi + 2 H+ + Phosphoenolpyruvate + AMP => Pyruvate + Phosphate + ATP in the cytosol. ATP:pyruvate,phosphate phosphotransferase (EC 2.7.9.1), no gene assigned.